Heavy Metal Tolerance in an organism or community that the file does not name
Subsystem of SRR9206446.asm1 (Gibbons-Lab/2021_microbiome_course_data), a genome-scale metabolic model of an organism or community that the file does not name. It holds 4 reactions and 4 genes.
The model file names no subsystems; reactions are grouped by the subsystem or pathway that their identifiers have in BiGG, VMH, KEGG or MetaCyc, so a group may be only a fragment of its pathway.

1. Cadmium  Cd2  transport out via proton antiport  cytosolexternal
   Cadmium [cytosol] + H+ [periplasm] → Cadmium [extracellular space] + H+ [cytosol]
   Genes: k141_45_135 and k141_75_128 and k141_80_13

2. Cadmium  Cd2  transport out via proton antiport  periplasmexternal
   Cadmium [periplasm] + H+ [periplasm] → Cadmium [extracellular space] + H+ [cytosol]
   Genes: k141_45_135 and k141_75_128 and k141_80_13

3. Zinc  Zn2  transport out via proton antiport  cytosolexternal
   H+ [periplasm] + Zinc [cytosol] → H+ [cytosol] + Zinc [extracellular space]
   Genes: (k141_45_135 and k141_75_128 and k141_75_129) or (k141_45_135 and k141_75_128 and k141_80_13)

4. Zinc  Zn2  transport out via proton antiport  periplasmexternal
   H+ [periplasm] + Zinc [periplasm] → H+ [cytosol] + Zinc [extracellular space]
   Genes: (k141_45_135 and k141_75_128 and k141_75_129) or (k141_45_135 and k141_75_128 and k141_80_13)